A KEGG organism pathway
Organism: Agrobacterium sp. CGMCC 11546 (Prokaryotes > Bacteria > Alphaproteobacteria > Agrobacterium)
Genes are placed on KEGG's reference pathway by orthology. The organism may not use every step.
Only part of this genome's gene assignments is listed here.

## Genes
  GSF67_06315: glycoside hydrolase family 2 protein [K01192; EC 3.2.1.25]

Name of this pathway: Lysosome - Agrobacterium sp. CGMCC 11546
KEGG pathway agrc04142
Class: Cellular Processes > Transport and catabolism

Lysosomes are membrane-delimited organelles in animal cells serving as the cell's main digestive compartment to which all sorts of macromolecules are delivered for degradation. They contain more than 40 hydrolases in an acidic environment (pH of about 5). After synthesis in the ER, lysosomal enzymes are decorated with mannose-6-phosphate residues, which are recognized by mannose-6-phosphate receptors in the trans-Golgi network. They are packaged into clathrin-coated vesicles and are transported to late endosomes. Substances for digestion are acquired by the lysosomes via a series of processes including endocytosis, phagocytosis, and autophagy.
